AGORA2 Acinetobacter baumannii 6013113: Tryptophan metabolism
Organism: Acinetobacter baumannii 6013113
11 reactions and 19 genes.

reaction | equation | compartment | EC | gene rule | PMID
Acetyl Coenzyme A C-Acetyltransferase | 2 Acetyl-CoA ⇌ Acetoacetyl-CoA + CoA | cytosol | 2.3.1.9 | (Acinetobacter_baumannii_6013113__.RAST.CDS.2797 or Acinetobacter_baumannii_6013113__.RAST.CDS.2807 or Acinetobacter_baumannii_6013113__.RAST.CDS.3456 or Acinetobacter_baumannii_6013113__.RAST.CDS.6 or Acinetobacter_baumannii_6013113__.RAST.CDS.1313) or (Acinetobacter_baumannii_6013113__.RAST.CDS.1313 or Acinetobacter_baumannii_6013113__.RAST.CDS.3456 or Acinetobacter_baumannii_6013113__.RAST.CDS.1660 or Acinetobacter_baumannii_6013113__.RAST.CDS.1661 or Acinetobacter_baumannii_6013113__.RAST.CDS.6 or Acinetobacter_baumannii_6013113__.RAST.CDS.2753 or Acinetobacter_baumannii_6013113__.RAST.CDS.2807 or Acinetobacter_baumannii_6013113__.RAST.CDS.3726 or Acinetobacter_baumannii_6013113__.RAST.CDS.2797 or Acinetobacter_baumannii_6013113__.RAST.CDS.2746) | -
anthranilate synthase | chorismate + L-glutamine → anthranilate + L-glutamate + H+ + Pyruvate | cytosol | 4.1.3.27 | Acinetobacter_baumannii_6013113__.RAST.CDS.3774 and Acinetobacter_baumannii_6013113__.RAST.CDS.835 | -
anthranilate phosphoribosyltransferase | anthranilate + 5-Phospho-alpha-D-ribose 1-diphosphate → Diphosphate + N-(5-Phospho-D-ribosyl)anthranilate | cytosol | 2.4.2.18 | Acinetobacter_baumannii_6013113__.RAST.CDS.3771 | -
phosphoribosylanthranilate isomerase | N-(5-Phospho-D-ribosyl)anthranilate ⇌ 1-(2-Carboxyphenylamino)-1-deoxy-D-ribulose 5-phosphate | cytosol | 5.3.1.24 | Acinetobacter_baumannii_6013113__.RAST.CDS.2774 | -
indole-3-glycerol-phosphate synthase | 1-(2-Carboxyphenylamino)-1-deoxy-D-ribulose 5-phosphate + H+ → C-(3-Indolyl)-glycerol 3-phosphate + CO2 + H2O | cytosol | 4.1.1.48 | Acinetobacter_baumannii_6013113__.RAST.CDS.3770 | -
tryptophan synthase (indoleglycerol phosphate) | C-(3-Indolyl)-glycerol 3-phosphate + L-serine → Glyceraldehyde 3-phosphate + H2O + L-tryptophan | cytosol | 4.2.1.20 | Acinetobacter_baumannii_6013113__.RAST.CDS.2775 and Acinetobacter_baumannii_6013113__.RAST.CDS.2780 | -
(1S,2R)-1-C-(indol-3-yl)glycerol 3-phosphate | C-(3-Indolyl)-glycerol 3-phosphate ⇌ Glyceraldehyde 3-phosphate + Indole | cytosol | 4.2.1.20 | Acinetobacter_baumannii_6013113__.RAST.CDS.2780 and Acinetobacter_baumannii_6013113__.RAST.CDS.2775 | -
tryptophan synthase (indole) | Indole + L-serine → H2O + L-tryptophan | cytosol | 4.2.1.122, 4.2.1.20 | Acinetobacter_baumannii_6013113__.RAST.CDS.2775 and Acinetobacter_baumannii_6013113__.RAST.CDS.2780 | -
anthranilate synthase 2 | chorismate + Ammonium → anthranilate + H2O + H+ + Pyruvate | cytosol | 4.1.3.27 | Acinetobacter_baumannii_6013113__.RAST.CDS.835 and Acinetobacter_baumannii_6013113__.RAST.CDS.3774 | -
N-Formyl-L-Kynurenine Amidohydrolase | N-formyl-L-kynurenine + H2O → L-kynurenine + Formate + H+ | cytosol | 3.5.1.9 | Acinetobacter_baumannii_6013113__.RAST.CDS.3371 | -
3-Hydroxy-L-Kynurenine Hydrolase | H2O + 3-hydroxy-L-kynurenine → 3-hydroxyanthranilate + L-alanine | cytosol | 3.7.1.3 | Acinetobacter_baumannii_6013113__.RAST.CDS.3373 | -